A KEGG organism pathway
Organism: Streptomyces sp. CFMR 7 (Prokaryotes > Bacteria > Actinomycetota > Streptomyces)
Derived from the reference map by orthology, which does not show that the pathway is active here.

[Genes]
ABE83_27785: anthranilate synthase component I [K01657; EC 4.1.3.27]
ABE83_33610: peptidase M23 [K08642; EC 3.4.24.-]
ABE83_26405: phospho-2-dehydro-3-deoxyheptonate aldolase [K01626; EC 2.5.1.54]
ABE83_27395: phospho-2-dehydro-3-deoxyheptonate aldolase [K01626; EC 2.5.1.54]
ABE83_19200: phospho-2-dehydro-3-deoxyheptonate aldolase [K01626; EC 2.5.1.54]
ABE83_26415: isochorismatase [K20261; EC 3.3.2.15]
ABE83_19210: isochorismatase [K20261; EC 3.3.2.15]
ABE83_26420: anthranilate synthase [K13063; EC 2.6.1.86]
ABE83_27390: anthranilate synthase [K13063; EC 2.6.1.86]
ABE83_19215: anthranilate synthase [K13063; EC 2.6.1.86]
ABE83_08130: Fis family transcriptional regulator [K07667]
ABE83_20565: glutamate decarboxylase [K01580; EC 4.1.1.15]
ABE83_25715: ABC transporter substrate-binding protein [K02055]
ABE83_25725: ABC transporter permease [K02053]
ABE83_25720: ABC transporter permease [K02054]
ABE83_25730: spermidine/putrescine ABC transporter ATP-binding protein [K02052]
ABE83_28090: branched-chain amino acid ABC transporter substrate-binding protein [K01999]
ABE83_14815: flagellar motor protein MotA [K01999]
ABE83_28085: ABC transporter permease [K01997]
ABE83_04780: branched-chain amino acid ABC transporter permease [K01997]
ABE83_28080: branched-chain amino acid ABC transporter permease [K01998]
ABE83_04775: branched-chain amino acid ABC transporter permease [K01998]
ABE83_28075: branched-chain amino acid ABC transporter ATP-binding protein [K01995]
ABE83_04785: branched-chain amino acid ABC transporter ATP-binding protein [K01995]
ABE83_28070: amino acid ABC transporter ATPase [K01996]
ABE83_04790: branched-chain amino acid ABC transporter ATP-binding protein [K01996]
ABE83_05165: pectate lyase [K01728; EC 4.2.2.2]
ABE83_15920: peptidase [K20273]
ABE83_29575: acyl-CoA synthetase [K01897; EC 6.2.1.3]
ABE83_03090: AMP-dependent synthetase [K01897; EC 6.2.1.3]
ABE83_21305: long-chain fatty acid--CoA ligase [K01897; EC 6.2.1.3]
ABE83_25335: AMP-dependent synthetase [K01897; EC 6.2.1.3]
ABE83_27325: long-chain fatty acid--CoA ligase [K01897; EC 6.2.1.3]
ABE83_33965: acyl-CoA synthetase [K01897; EC 6.2.1.3]
ABE83_04515: long-chain fatty acid--CoA ligase [K01897; EC 6.2.1.3]
ABE83_21240: AMP-dependent synthetase [K01897; EC 6.2.1.3]
ABE83_20165: Crp/Fnr family transcriptional regulator [K10914]
ABE83_25510: GTP cyclohydrolase [K01497; EC 3.5.4.25]
ABE83_25530: WD repeat-containing protein [K20332]
ABE83_25505: serine/threonine protein kinase [K20333]
ABE83_30800: DeoR faimly transcriptional regulator [K11752; EC 3.5.4.26, 1.1.1.193]
ABE83_04225: membrane protein [K09936]
ABE83_11945: peptide ABC transporter substrate-binding protein [K15580]
ABE83_11970: 4-phytase [K15580]
ABE83_11940: ABC transporter permease [K15581]
ABE83_11965: ABC transporter permease [K15581]
ABE83_11935: peptide ABC transporter permease [K15582]
ABE83_11960: peptide ABC transporter permease [K15582]
ABE83_11930: methionine ABC transporter ATP-binding protein [K15583]
ABE83_11955: methionine ABC transporter ATP-binding protein [K15583]
ABE83_11925: peptide ABC transporter ATP-binding protein [K10823]
ABE83_11950: peptide ABC transporter ATP-binding protein [K10823]
ABE83_00050: ABC transporter substrate-binding protein [K02035]
ABE83_31305: peptide-binding protein [K02035]
ABE83_01480: hypothetical protein [K02035]
ABE83_11625: ABC transporter substrate-binding protein [K02035]
ABE83_29785: peptide-binding protein [K02035]
ABE83_01850: peptide ABC transporter permease [K02035]
ABE83_29085: peptide ABC transporter substrate-binding protein [K02035]
ABE83_11985: lipoprotein [K02035]
ABE83_10000: peptide ABC transporter substrate-binding protein [K02035]
ABE83_13645: peptide-binding protein [K02035]
ABE83_08880: ABC transporter substrate-binding protein [K02035]
ABE83_09730: peptide ABC transporter substrate-binding protein [K02035]
ABE83_13185: peptide-binding protein [K02035]
ABE83_00055: ABC transporter permease [K02033]
ABE83_01475: ABC transporter permease [K02033]
ABE83_11615: ABC transporter permease [K02033]
ABE83_01845: ABC transporter permease [K02033]
ABE83_29090: peptide ABC transporter permease [K02033]
ABE83_09995: peptide ABC transporter permease [K02033]
ABE83_08885: ABC transporter permease [K02033]
ABE83_09720: peptide ABC transporter permease [K02033]
ABE83_01470: ABC transporter permease [K02034]
ABE83_11620: peptide ABC transporter permease [K02034]
ABE83_01840: peptide ABC transporter permease [K02034]
ABE83_29095: peptide ABC transporter permease [K02034]
ABE83_09990: ABC transporter permease [K02034]
ABE83_08890: ABC transporter permease [K02034]
ABE83_09715: peptide ABC transporter permease [K02034]
ABE83_11610: ABC transporter ATP-binding protein [K02031]
ABE83_29100: oligopeptide ABC transporter ATP-binding protein [K02031]
ABE83_09985: peptide ABC transporter ATPase [K02031]
ABE83_08895: peptide ABC transporter ATPase [K02031]
ABE83_09710: peptide ABC transporter ATPase [K02031]
ABE83_01465: ABC transporter ATP-binding protein [K02031]
ABE83_01835: ABC transporter [K02031]
ABE83_01460: ABC transporter [K02032]
ABE83_09725: peptide ABC transporter ATPase [K02032]
ABE83_09980: peptide ABC transporter ATPase [K02032]
ABE83_23715: membrane protein [K03217]
ABE83_18235: protein translocase component YidC [K03217]
ABE83_04550: preprotein translocase subunit SecD [K12257]
ABE83_14035: preprotein translocase subunit SecE [K03073]
ABE83_28345: preprotein translocase subunit SecG [K03075]
ABE83_13750: preprotein translocase subunit SecY [K03076]
ABE83_30510: preprotein translocase, YajC subunit [K03210]
ABE83_23045: preprotein translocase subunit SecA [K03070; EC 7.4.2.8]
ABE83_09330: cell division protein FtsY [K03110]
ABE83_09300: signal recognition particle [K03106; EC 3.6.5.4]
ABE83_03320: phospholipase C [K01114; EC 3.1.4.3]
ABE83_09875: phospholipase C [K01114; EC 3.1.4.3]
ABE83_15105: lantibiotic dehydratase [K20483; EC 3.13.2.4]

The pathway described above: Quorum sensing - Streptomyces sp. CFMR 7
KEGG pathway scz02024
Class: Cellular Processes > Cellular community - prokaryotes
